Transport reactions in Homo sapiens (part 15 of 15)
Subsystem of ecModel (SysBioChalmers/EnzymeConstrained_humanModels), a genome-scale metabolic model of Homo sapiens. It holds 3405 reactions and 360 genes.

reaction | equation | compartment | EC | gene rule | PMID
Transport of 2-Linoleoylglycerophosphoethanolamine (No1) | 2.1786e-06 prot_P98196 [extracellular] + pmet_PE2LINL_HSABCt [cytosol] → ADP [cytosol] + H+ [cytosol] + Pi [cytosol] + 2-Linoleoylglycerophosphoethanolamine [extracellular] | several | - | ATP11A | -
Transport of 2-Linoleoylglycerophosphoethanolamine (No2) | 2.1786e-06 prot_Q8NB49 [extracellular] + pmet_PE2LINL_HSABCt [cytosol] → ADP [cytosol] + H+ [cytosol] + Pi [cytosol] + 2-Linoleoylglycerophosphoethanolamine [extracellular] | several | - | ATP11C | -
Transport of 1-Arachidonoyl-Sn-Glycero-3-Phosphoethanolamine, Vescicular | 1-Arachidonoyl-Sn-Glycero-3-Phosphoethanolamine [extracellular] → 1-Arachidonoyl-Sn-Glycero-3-Phosphoethanolamine [cytosol] | several | 3.6.3.44, 3.6.3.1 | - | -
Transport of 1-Arachidonoyl-Sn-Glycero-3-Phosphoethanolamine (arm) | ATP + H2O + 1-Arachidonoyl-Sn-Glycero-3-Phosphoethanolamine → pmet_PEAR_HSABCt | cytosol | - | ATP11A or ATP11C | -
Transport of 1-Arachidonoyl-Sn-Glycero-3-Phosphoethanolamine (No1) | 2.1786e-06 prot_P98196 [extracellular] + pmet_PEAR_HSABCt [cytosol] → ADP [cytosol] + H+ [cytosol] + Pi [cytosol] + 1-Arachidonoyl-Sn-Glycero-3-Phosphoethanolamine [extracellular] | several | - | ATP11A | -
Transport of 1-Arachidonoyl-Sn-Glycero-3-Phosphoethanolamine (No2) | 2.1786e-06 prot_Q8NB49 [extracellular] + pmet_PEAR_HSABCt [cytosol] → ADP [cytosol] + H+ [cytosol] + Pi [cytosol] + 1-Arachidonoyl-Sn-Glycero-3-Phosphoethanolamine [extracellular] | several | - | ATP11C | -
Transport of 1-Dihomo-Linolenoylglycerophosphoethanolamine (20:3, Delta 8, 11, 14), Vescicular | 1-Dihomo-Linolenoylglycerophosphoethanolamine (20:3, Delta 8, 11, 14) [extracellular] → 1-Dihomo-Linolenoylglycerophosphoethanolamine (20:3, Delta 8, 11, 14) [cytosol] | several | 3.6.3.44, 3.6.3.1 | - | -
Transport of 1-Dihomo-Linolenoylglycerophosphoethanolamine (20:3, Delta 8, 11, 14) (arm) | ATP + H2O + 1-Dihomo-Linolenoylglycerophosphoethanolamine (20:3, Delta 8, 11, 14) → pmet_PEDH203_HSABCt | cytosol | - | ATP11A or ATP11C | -
Transport of 1-Dihomo-Linolenoylglycerophosphoethanolamine (20:3, Delta 8, 11, 14) (No1) | 2.1786e-06 prot_P98196 [extracellular] + pmet_PEDH203_HSABCt [cytosol] → ADP [cytosol] + H+ [cytosol] + Pi [cytosol] + 1-Dihomo-Linolenoylglycerophosphoethanolamine (20:3, Delta 8, 11, 14) [extracellular] | several | - | ATP11A | -
Transport of 1-Dihomo-Linolenoylglycerophosphoethanolamine (20:3, Delta 8, 11, 14) (No2) | 2.1786e-06 prot_Q8NB49 [extracellular] + pmet_PEDH203_HSABCt [cytosol] → ADP [cytosol] + H+ [cytosol] + Pi [cytosol] + 1-Dihomo-Linolenoylglycerophosphoethanolamine (20:3, Delta 8, 11, 14) [extracellular] | several | - | ATP11C | -
Transport of 1-Linoleoylglycerophosphoethanolamine (Delta 9, 12), Vescicular | 1-Linoleoylglycerophosphoethanolamine (Delta 9,12) [extracellular] → 1-Linoleoylglycerophosphoethanolamine (Delta 9,12) [cytosol] | several | 3.6.3.44, 3.6.3.1 | - | -
Transport of 1-Linoleoylglycerophosphoethanolamine (Delta 9, 12) (arm) | ATP + H2O + 1-Linoleoylglycerophosphoethanolamine (Delta 9,12) → pmet_PELINL_HSABCt | cytosol | - | ATP11A or ATP11C | -
Transport of 1-Linoleoylglycerophosphoethanolamine (Delta 9, 12) (No1) | 2.1786e-06 prot_P98196 [extracellular] + pmet_PELINL_HSABCt [cytosol] → ADP [cytosol] + H+ [cytosol] + Pi [cytosol] + 1-Linoleoylglycerophosphoethanolamine (Delta 9,12) [extracellular] | several | - | ATP11A | -
Transport of 1-Linoleoylglycerophosphoethanolamine (Delta 9, 12) (No2) | 2.1786e-06 prot_Q8NB49 [extracellular] + pmet_PELINL_HSABCt [cytosol] → ADP [cytosol] + H+ [cytosol] + Pi [cytosol] + 1-Linoleoylglycerophosphoethanolamine (Delta 9,12) [extracellular] | several | - | ATP11C | -
Transport of 1-Oleoylglycerophosphoethanolamine (Delta 9), Vescicular | 1-Oleoylglycerophosphoethanolamine (Delta 9) [extracellular] → 1-Oleoylglycerophosphoethanolamine (Delta 9) [cytosol] | several | 3.6.3.1 | - | -
Transport of 1-Oleoylglycerophosphoethanolamine (Delta 9) (arm) | ATP + H2O + 1-Oleoylglycerophosphoethanolamine (Delta 9) → pmet_PEOLE_HSABCt | cytosol | - | ATP11A or ATP11C | -
Transport of 1-Oleoylglycerophosphoethanolamine (Delta 9) (No1) | 2.1786e-06 prot_P98196 [extracellular] + pmet_PEOLE_HSABCt [cytosol] → ADP [cytosol] + H+ [cytosol] + Pi [cytosol] + 1-Oleoylglycerophosphoethanolamine (Delta 9) [extracellular] | several | - | ATP11A | -
Transport of 1-Oleoylglycerophosphoethanolamine (Delta 9) (No2) | 2.1786e-06 prot_Q8NB49 [extracellular] + pmet_PEOLE_HSABCt [cytosol] → ADP [cytosol] + H+ [cytosol] + Pi [cytosol] + 1-Oleoylglycerophosphoethanolamine (Delta 9) [extracellular] | several | - | ATP11C | -
Transport of 1-Palmitoylglycerophosphoethanolamine, Vescicular | 1-Palmitoylglycerophosphoethanolamine [extracellular] → 1-Palmitoylglycerophosphoethanolamine [cytosol] | several | 3.6.3.1 | - | -
Transport of 1-Palmitoylglycerophosphoethanolamine (arm) | ATP + H2O + 1-Palmitoylglycerophosphoethanolamine → pmet_PELPALM_HSABCt | cytosol | - | ATP11A or ATP11C | -
Transport of 1-Palmitoylglycerophosphoethanolamine (No1) | 2.1786e-06 prot_P98196 [extracellular] + pmet_PELPALM_HSABCt [cytosol] → ADP [cytosol] + H+ [cytosol] + Pi [cytosol] + 1-Palmitoylglycerophosphoethanolamine [extracellular] | several | - | ATP11A | -
Transport of 1-Palmitoylglycerophosphoethanolamine (No2) | 2.1786e-06 prot_Q8NB49 [extracellular] + pmet_PELPALM_HSABCt [cytosol] → ADP [cytosol] + H+ [cytosol] + Pi [cytosol] + 1-Palmitoylglycerophosphoethanolamine [extracellular] | several | - | ATP11C | -
Transport of 1-Stearoylglycerophosphoethanolamine, Vescicular | 1-Stearoylglycerophosphoethanolamine [extracellular] → 1-Stearoylglycerophosphoethanolamine [cytosol] | several | 3.6.3.1 | - | -
Transport of 1-Stearoylglycerophosphoethanolamine (arm) | ATP + H2O + 1-Stearoylglycerophosphoethanolamine → pmet_PESTE_HSABCt | cytosol | - | ATP11A or ATP11C | -
Transport of 1-Stearoylglycerophosphoethanolamine (No1) | 2.1786e-06 prot_P98196 [extracellular] + pmet_PESTE_HSABCt [cytosol] → ADP [cytosol] + H+ [cytosol] + Pi [cytosol] + 1-Stearoylglycerophosphoethanolamine [extracellular] | several | - | ATP11A | -
Transport of 1-Stearoylglycerophosphoethanolamine (No2) | 2.1786e-06 prot_Q8NB49 [extracellular] + pmet_PESTE_HSABCt [cytosol] → ADP [cytosol] + H+ [cytosol] + Pi [cytosol] + 1-Stearoylglycerophosphoethanolamine [extracellular] | several | - | ATP11C | -
Transport of Sphingomyelin (D18:0/24:1), Active Transport | ATP [cytosol] + H2O [cytosol] + Sm (D18:0/24:1), Sphingomyelin [cytosol] → ADP [cytosol] + H+ [cytosol] + Pi [cytosol] + Sm (D18:0/24:1), Sphingomyelin [extracellular] | several | 3.6.3.44 | ABCC1 | -
Transport of Sphingomyelin (D18:0/24:1) Vescicular Transport | Sm (D18:0/24:1), Sphingomyelin [extracellular] → Sm (D18:0/24:1), Sphingomyelin [cytosol] | several | 3.6.3.1 | - | -
Transport of Sphingomyelin (D18:1/14:0), Active Transport | ATP [cytosol] + H2O [cytosol] + Sm (D18:1/14:0), Sphingomyelin [cytosol] → ADP [cytosol] + H+ [cytosol] + Pi [cytosol] + Sm (D18:1/14:0), Sphingomyelin [extracellular] | several | 3.6.3.44 | ABCC1 | -
Transport of Sphingomyelin (D18:1/14:0), Vescicular Transport | Sm (D18:1/14:0), Sphingomyelin [extracellular] → Sm (D18:1/14:0), Sphingomyelin [cytosol] | several | 3.6.3.1 | - | -
Transport of Sphingomyelin (D18:1/15:0), Active Transport | ATP [cytosol] + H2O [cytosol] + Sm (D18:1/15:0), Sphingomyelin [cytosol] → ADP [cytosol] + H+ [cytosol] + Pi [cytosol] + Sm (D18:1/15:0), Sphingomyelin [extracellular] | several | 3.6.3.44 | ABCC1 | -
Transport of Sphingomyelin (D18:1/15:0), Vescicular Transport | Sm (D18:1/15:0), Sphingomyelin [extracellular] → Sm (D18:1/15:0), Sphingomyelin [cytosol] | several | 3.6.3.1 | - | -
Transport of Sphingomyelin (D18:1/16:0), Active Transport | ATP [cytosol] + H2O [cytosol] + Sm (D18:1/16:0), Sphingomyelin [cytosol] → ADP [cytosol] + H+ [cytosol] + Pi [cytosol] + Sm (D18:1/16:0), Sphingomyelin [extracellular] | several | 3.6.3.44 | ABCC1 | -
Transport of Sphingomyelin (D18:1/16:0), Vescicular Transport | Sm (D18:1/16:0), Sphingomyelin [extracellular] → Sm (D18:1/16:0), Sphingomyelin [cytosol] | several | 3.6.3.1 | - | -
Transport of Sphingomyelin (D18:1/16:1), Active Transport | ATP [cytosol] + H2O [cytosol] + Sm (D18:1/16:1), Sphingomyelin [cytosol] → ADP [cytosol] + H+ [cytosol] + Pi [cytosol] + Sm (D18:1/16:1), Sphingomyelin [extracellular] | several | 3.6.3.44 | ABCC1 | -
Transport of Sphingomyelin (D18:1/16:1), Vescicular Transport | Sm (D18:1/16:1), Sphingomyelin [extracellular] → Sm (D18:1/16:1), Sphingomyelin [cytosol] | several | 3.6.3.1 | - | -
Transport of Sphingomyelin (D18:1/17:0), Active | ATP [cytosol] + H2O [cytosol] + Sm (D18:1/17:0), Sphingomyelin [cytosol] → ADP [cytosol] + H+ [cytosol] + Pi [cytosol] + Sm (D18:1/17:0), Sphingomyelin [extracellular] | several | 3.6.3.44 | ABCC1 | -
Transport of Sphingomyelin (D18:1/17:0), Vescicular | Sm (D18:1/17:0), Sphingomyelin [extracellular] → Sm (D18:1/17:0), Sphingomyelin [cytosol] | several | 3.6.3.1 | - | -
Transport of Sphingomyelin (D18:1/18:0), Active | ATP [cytosol] + H2O [cytosol] + Sm (D18:1/18:0), Sphingomyelin [cytosol] → ADP [cytosol] + H+ [cytosol] + Pi [cytosol] + Sm (D18:1/18:0), Sphingomyelin [extracellular] | several | 3.6.3.44 | ABCC1 | -
Transport of Sphingomyelin (D18:1/18:0), Vescicular | Sm (D18:1/18:0), Sphingomyelin [extracellular] → Sm (D18:1/18:0), Sphingomyelin [cytosol] | several | - | - | -
Transport of Sphingomyelin (D18:1/18:1), Active | ATP [cytosol] + H2O [cytosol] + Sm (D18:1/18:1), Sphingomyelin [cytosol] → ADP [cytosol] + H+ [cytosol] + Pi [cytosol] + Sm (D18:1/18:1), Sphingomyelin [extracellular] | several | 3.6.3.44 | ABCC1 | -
Transport of Sphingomyelin (D18:1/18:1), Vescicular | Sm (D18:1/18:1), Sphingomyelin [extracellular] → Sm (D18:1/18:1), Sphingomyelin [cytosol] | several | - | - | -
Transport of Sphingomyelin (D18:1/20:0), Active | ATP [cytosol] + H2O [cytosol] + Sm (D18:1/20:0), Sphingomyelin [cytosol] → ADP [cytosol] + H+ [cytosol] + Pi [cytosol] + Sm (D18:1/20:0), Sphingomyelin [extracellular] | several | 3.6.3.44 | ABCC1 | -
Transport of Sphingomyelin (D18:1/20:0), Vescicular | Sm (D18:1/20:0), Sphingomyelin [extracellular] → Sm (D18:1/20:0), Sphingomyelin [cytosol] | several | - | - | -
Transport of Sphingomyelin (D18:1/20:1), Active | ATP [cytosol] + H2O [cytosol] + Sm (D18:1/20:1), Sphingomyelin [cytosol] → ADP [cytosol] + H+ [cytosol] + Pi [cytosol] + Sm (D18:1/20:1), Sphingomyelin [extracellular] | several | 3.6.3.44 | ABCC1 | -
Transport of Sphingomyelin (D18:1/20:1), Vescicular | Sm (D18:1/20:1), Sphingomyelin [extracellular] → Sm (D18:1/20:1), Sphingomyelin [cytosol] | several | - | - | -
Transport of Sphingomyelin (D18:1/21:0), Active | ATP [cytosol] + H2O [cytosol] + Sm (D18:1/21:0), Sphingomyelin [cytosol] → ADP [cytosol] + H+ [cytosol] + Pi [cytosol] + Sm (D18:1/21:0), Sphingomyelin [extracellular] | several | 3.6.3.44 | ABCC1 | -
Transport of Sphingomyelin (D18:1/21:0), Vescicular | Sm (D18:1/21:0), Sphingomyelin [extracellular] → Sm (D18:1/21:0), Sphingomyelin [cytosol] | several | - | - | -
Transport of Sphingomyelin (D18:1/22:0), Active Transport | ATP [cytosol] + H2O [cytosol] + Sm (D18:1/22:0), Sphingomyelin [cytosol] → ADP [cytosol] + H+ [cytosol] + Pi [cytosol] + Sm (D18:1/22:0), Sphingomyelin [extracellular] | several | 3.6.3.44 | ABCC1 | -
Transport of Sphingomyelin (D18:1/22:0), Vescicular Transport | Sm (D18:1/22:0), Sphingomyelin [extracellular] → Sm (D18:1/22:0), Sphingomyelin [cytosol] | several | - | - | -
Transport of Sphingomyelin (D18:1/22:1), Active | ATP [cytosol] + H2O [cytosol] + Sm (D18:1/22:1), Sphingomyelin [cytosol] → ADP [cytosol] + H+ [cytosol] + Pi [cytosol] + Sm (D18:1/22:1), Sphingomyelin [extracellular] | several | 3.6.3.44 | ABCC1 | -
Transport of Sphingomyelin (D18:1/22:1), Vescicular | Sm (D18:1/22:1), Sphingomyelin [extracellular] → Sm (D18:1/22:1), Sphingomyelin [cytosol] | several | - | - | -
Transport of Sphingomyelin (D18:1/23:0), Active | ATP [cytosol] + H2O [cytosol] + Sm (D18:1/23:0), Sphingomyelin [cytosol] → ADP [cytosol] + H+ [cytosol] + Pi [cytosol] + Sm (D18:1/23:0), Sphingomyelin [extracellular] | several | 3.6.3.44 | ABCC1 | -
Transport of Sphingomyelin (D18:1/23:0), Vescicular | Sm (D18:1/23:0), Sphingomyelin [extracellular] → Sm (D18:1/23:0), Sphingomyelin [cytosol] | several | - | - | -
Transport of Sphingomyelin (D18:0/24:0), Active Transport | ATP [cytosol] + H2O [cytosol] + Sm (D18:0/24:0), Sphingomyelin [cytosol] → ADP [cytosol] + H+ [cytosol] + Pi [cytosol] + Sm (D18:0/24:0), Sphingomyelin [extracellular] | several | 3.6.3.44 | ABCC1 | -
Transport of Sphingomyelin (D18:0/24:0), Vescicular Transport | Sm (D18:0/24:0), Sphingomyelin [extracellular] → Sm (D18:0/24:0), Sphingomyelin [cytosol] | several | - | - | -
Transport of Sphingomyelin (D18:0/25:0), Active Transport | ATP [cytosol] + H2O [cytosol] + Sm (D18:0/25:0), Sphingomyelin [cytosol] → ADP [cytosol] + H+ [cytosol] + Pi [cytosol] + Sm (D18:0/25:0), Sphingomyelin [extracellular] | several | 3.6.3.44 | ABCC1 | -
Transport of Sphingomyelin (D18:0/25:0), Vescicular Transport | Sm (D18:0/25:0), Sphingomyelin [extracellular] → Sm (D18:0/25:0), Sphingomyelin [cytosol] | several | - | - | -
2-Hydroxyphenylacetate Proton Symport, Cytosol | 2-hydroxyphenylacetate [cytosol] + H+ [cytosol] → H+ [extracellular] + 2-hydroxyphenylacetate [extracellular] | several | 3.6.3.44 | SLC16A1 | -
2-Hydroxyphenylacetate Proton Symport, Cytosol (reversible) | H+ [extracellular] + 2-hydroxyphenylacetate [extracellular] → 2-hydroxyphenylacetate [cytosol] + H+ [cytosol] | several | 3.6.3.44 | SLC16A1 | -
Tryptaminium Transport, Cytosol | H+ [cytosol] + tryptamine [cytosol] → H+ [extracellular] + tryptamine [extracellular] | several | - | SLC29A4 | -
Tryptaminium Transport, Cytosol (reversible) | H+ [extracellular] + tryptamine [extracellular] → H+ [cytosol] + tryptamine [cytosol] | several | - | SLC29A4 | -
Transport by Ent1/Ent2 into Extracellular Space | quinonoid dihydrobiopterin [extracellular] → quinonoid dihydrobiopterin [cytosol] | several | - | SLC29A1 or SLC29A2 | -
Transport by Ent1/Ent2 into Extracellular Space (reversible) | quinonoid dihydrobiopterin [cytosol] → quinonoid dihydrobiopterin [extracellular] | several | - | SLC29A1 or SLC29A2 | -
Transport via Proton Antiport (Ammonium Transporter Rh Type C Or Type B) into Extracellular Space | H+ [cytosol] + methylamine [extracellular] → H+ [extracellular] + methylamine [cytosol] | several | - | RHCG | -
Transport via Proton Antiport (Ammonium Transporter Rh Type C Or Type B) into Extracellular Space (reversible) | H+ [extracellular] + methylamine [cytosol] → H+ [cytosol] + methylamine [extracellular] | several | - | RHCG | -
Transport of Cocaine | cocaine [extracellular] → cocaine [cytosol] | several | - | - | -
Transport of Cocaine, Endoplasmic Reticulum | cocaine [cytosol] → cocaine [endoplasmic reticulum] | several | - | - | -
Transport of Cocaine, Endoplasmic Reticulum (reversible) | cocaine [endoplasmic reticulum] → cocaine [cytosol] | several | - | - | -
Transport of Cocaine (reversible) | cocaine [cytosol] → cocaine [extracellular] | several | - | - | -
Transport of Gd1B | GD1b [cytosol] → GD1b [lysosome] | several | - | - | -
Transport of Gd1B  (reversible) | GD1b [lysosome] → GD1b [cytosol] | several | - | - | -
Fatty Acid Intracellular Transport | octanoyl-CoA [cytosol] → octanoyl-CoA [peroxisome] | several | - | - | -
Fatty Acid Intracellular Transport (reversible) | octanoyl-CoA [peroxisome] → octanoyl-CoA [cytosol] | several | - | - | -
HMR_2412 | (4Z,7Z,10Z,13Z,16Z)-docosapentaenoyl-CoA [cytosol] → (4Z,7Z,10Z,13Z,16Z)-docosapentaenoyl-CoA [peroxisome] | several | - | - | -
(reversible) | (4Z,7Z,10Z,13Z,16Z)-docosapentaenoyl-CoA [peroxisome] → (4Z,7Z,10Z,13Z,16Z)-docosapentaenoyl-CoA [cytosol] | several | - | - | -
HMR_4969 | nicotinamide [cytosol] → nicotinamide [extracellular] | several | - | - | -
(reversible) | nicotinamide [extracellular] → nicotinamide [cytosol] | several | - | - | -
(arm) | activation-ppara → pmet_HMR_0025 | nucleus | - | ME1 or TRIB3 or HMGCS1 or G0S2 or SLC27A1 or GLIPR1 or RGL1 or TNFRSF21 or TIAM2 or PLIN2 or NPAS2 or TXNRD1 | -
(No1) | 2.0455e-06 prot_P48163 [extracellular] + pmet_HMR_0025 [nucleus] → activation-ppara [cytosol] | several | - | ME1 | -
(arm) | activation-ppara → pmet_HMR_0030 | cytosol | - | PDK4 or ABCB4 or FAS or SREBF1 or SCD or PLTP or CBX1 or CPT1A or EHHADH or ACADM or SLC27A1 or FADS2 or PLIN2 or FADS1 or ACSL1 or CPT2 or ACOX1 or ABCA1 or PEX11A or SLC27A4 or GPD1 or ANGPTL4 or FASN or LPL or PNPLA2 or DGAT1 or ACACA | -
(No1) | pmet_HMR_0030 [cytosol] + 8.8183e-05 prot_Q16654 [extracellular] → activation-ppara [nucleus] | several | - | PDK4 | -
(No2) | pmet_HMR_0030 [cytosol] + 3.2451e-05 prot_P21439 [extracellular] → activation-ppara [nucleus] | several | - | ABCB4 | -
(No3) | pmet_HMR_0030 [cytosol] + 6.6138e-11 prot_P25445 [extracellular] → activation-ppara [nucleus] | several | - | FAS | -
(No4) | pmet_HMR_0030 [cytosol] + 6.6138e-11 prot_P36956 [extracellular] → activation-ppara [nucleus] | several | - | SREBF1 | -
(No5) | 0.00079365 prot_O00767 [extracellular] + pmet_HMR_0030 [cytosol] → activation-ppara [nucleus] | several | - | SCD | -
(No6) | pmet_HMR_0030 [cytosol] + 6.6138e-11 prot_P55058 [extracellular] → activation-ppara [nucleus] | several | - | PLTP | -
(No7) | pmet_HMR_0030 [cytosol] + 6.6138e-11 prot_P83916 [extracellular] → activation-ppara [nucleus] | several | - | CBX1 | -
(No8) | 0.0057438 prot_P50416 [extracellular] + pmet_HMR_0030 [cytosol] → activation-ppara [nucleus] | several | - | CPT1A | -
(No9) | 1.5288e-07 prot_Q08426 [extracellular] + pmet_HMR_0030 [cytosol] → activation-ppara [nucleus] | several | - | EHHADH | -
(No10) | 1.4468e-05 prot_P11310 [extracellular] + pmet_HMR_0030 [cytosol] → activation-ppara [nucleus] | several | - | ACADM | -
(No11) | 4.6296e-05 prot_Q6PCB7 [extracellular] + pmet_HMR_0030 [cytosol] → activation-ppara [nucleus] | several | - | SLC27A1 | -
(No12) | 0.0073409 prot_O95864 [extracellular] + pmet_HMR_0030 [cytosol] → activation-ppara [nucleus] | several | - | FADS2 | -
(No13) | 6.6138e-11 prot_Q99541 [extracellular] + pmet_HMR_0030 [cytosol] → activation-ppara [nucleus] | several | - | PLIN2 | -
(No14) | 0.00079365 prot_O60427 [extracellular] + pmet_HMR_0030 [cytosol] → activation-ppara [nucleus] | several | - | FADS1 | -
(No15) | 0.00023148 prot_P33121 [extracellular] + pmet_HMR_0030 [cytosol] → activation-ppara [nucleus] | several | - | ACSL1 | -
(No16) | 0.0057438 prot_P23786 [extracellular] + pmet_HMR_0030 [cytosol] → activation-ppara [nucleus] | several | - | CPT2 | -
(No17) | 12.8601 prot_Q15067 [extracellular] + pmet_HMR_0030 [cytosol] → activation-ppara [nucleus] | several | - | ACOX1 | -
(No18) | pmet_HMR_0030 [cytosol] + 6.6138e-11 prot_O95477 [extracellular] → activation-ppara [nucleus] | several | - | ABCA1 | -
(No19) | pmet_HMR_0030 [cytosol] + 6.6138e-11 prot_O75192 [extracellular] → activation-ppara [nucleus] | several | - | PEX11A | -
(No20) | 4.6296e-05 prot_Q6P1M0 [extracellular] + pmet_HMR_0030 [cytosol] → activation-ppara [nucleus] | several | - | SLC27A4 | -
(No21) | 1.1574e-06 prot_P21695 [extracellular] + pmet_HMR_0030 [cytosol] → activation-ppara [nucleus] | several | - | GPD1 | -
(No22) | pmet_HMR_0030 [cytosol] + 6.6138e-11 prot_Q9BY76 [extracellular] → activation-ppara [nucleus] | several | - | ANGPTL4 | -
(No23) | 6.6138e-11 prot_P49327 [extracellular] + pmet_HMR_0030 [cytosol] → activation-ppara [nucleus] | several | - | FASN | -
(No24) | 5.7636e-07 prot_P06858 [extracellular] + pmet_HMR_0030 [cytosol] → activation-ppara [nucleus] | several | - | LPL | -
(No25) | 3.1095e-08 prot_Q96AD5 [extracellular] + pmet_HMR_0030 [cytosol] → activation-ppara [nucleus] | several | - | PNPLA2 | -
(No26) | 0.031746 prot_O75907 [extracellular] + pmet_HMR_0030 [cytosol] → activation-ppara [nucleus] | several | - | DGAT1 | -
(No2) | pmet_HMR_0025 [nucleus] + 2.0455e-06 prot_Q96RU7 [extracellular] → activation-ppara [cytosol] | several | - | TRIB3 | -
(No3) | 0.00018275 prot_Q01581 [extracellular] + pmet_HMR_0025 [nucleus] → activation-ppara [cytosol] | several | - | HMGCS1 | -
(No4) | pmet_HMR_0025 [nucleus] + 2.0455e-06 prot_P27469 [extracellular] → activation-ppara [cytosol] | several | - | G0S2 | -
(No5) | 4.6296e-05 prot_Q6PCB7 [extracellular] + pmet_HMR_0025 [nucleus] → activation-ppara [cytosol] | several | - | SLC27A1 | -
(No6) | pmet_HMR_0025 [nucleus] + 2.0455e-06 prot_P48060 [extracellular] → activation-ppara [cytosol] | several | - | GLIPR1 | -
(No7) | pmet_HMR_0025 [nucleus] + 2.0455e-06 prot_Q9NZL6 [extracellular] → activation-ppara [cytosol] | several | - | RGL1 | -
(No8) | pmet_HMR_0025 [nucleus] + 2.0455e-06 prot_O75509 [extracellular] → activation-ppara [cytosol] | several | - | TNFRSF21 | -
(No9) | pmet_HMR_0025 [nucleus] + 2.0455e-06 prot_Q8IVF5 [extracellular] → activation-ppara [cytosol] | several | - | TIAM2 | -
(No10) | pmet_HMR_0025 [nucleus] + 2.0455e-06 prot_Q99541 [extracellular] → activation-ppara [cytosol] | several | - | PLIN2 | -
(No11) | pmet_HMR_0025 [nucleus] + 2.0455e-06 prot_Q99743 [extracellular] → activation-ppara [cytosol] | several | - | NPAS2 | -
(No12) | 5.9647e-06 prot_Q16881 [extracellular] + pmet_HMR_0025 [nucleus] → activation-ppara [cytosol] | several | - | TXNRD1 | -
(No1) | 25(R)THCA-CoA [cytosol] + 0.00061492 prot_Q9UNU6 [extracellular] → 25(R)THCA-CoA [mitochondria] | several | - | CYP8B1 | -
(reversible) (No1) | 25(R)THCA-CoA [mitochondria] + 0.00061492 prot_Q9UNU6 [extracellular] → 25(R)THCA-CoA [cytosol] | several | - | CYP8B1 | -
(arm) | valeric acid → pmet_HMR_0164 | extracellular | - | FABP3 or SLC27A1 or SLC27A3 or FABP7 or FABP5 or SLC27A4 | -
(No1) | 4.6296e-05 prot_P05413 [extracellular] + pmet_HMR_0164 [extracellular] → valeric acid [cytosol] | several | - | FABP3 | -
(reversible) (arm) | valeric acid → pmet_HMR_0164_REV | cytosol | - | FABP3 or SLC27A1 or SLC27A3 or FABP7 or FABP5 or SLC27A4 | -
(reversible) (No1) | 4.6296e-05 prot_P05413 [extracellular] + pmet_HMR_0164_REV [cytosol] → valeric acid [extracellular] | several | - | FABP3 | -
(reversible) (No2) | 4.6296e-05 prot_Q6PCB7 [extracellular] + pmet_HMR_0164_REV [cytosol] → valeric acid [extracellular] | several | - | SLC27A1 | -
(reversible) (No3) | 4.6296e-05 prot_Q5K4L6 [extracellular] + pmet_HMR_0164_REV [cytosol] → valeric acid [extracellular] | several | - | SLC27A3 | -
(reversible) (No4) | 4.6296e-05 prot_O15540 [extracellular] + pmet_HMR_0164_REV [cytosol] → valeric acid [extracellular] | several | - | FABP7 | -
(reversible) (No5) | 4.6296e-05 prot_Q01469 [extracellular] + pmet_HMR_0164_REV [cytosol] → valeric acid [extracellular] | several | - | FABP5 | -
(reversible) (No6) | 4.6296e-05 prot_Q6P1M0 [extracellular] + pmet_HMR_0164_REV [cytosol] → valeric acid [extracellular] | several | - | SLC27A4 | -
(No2) | 4.6296e-05 prot_Q6PCB7 [extracellular] + pmet_HMR_0164 [extracellular] → valeric acid [cytosol] | several | - | SLC27A1 | -
(No3) | 4.6296e-05 prot_Q5K4L6 [extracellular] + pmet_HMR_0164 [extracellular] → valeric acid [cytosol] | several | - | SLC27A3 | -
(No4) | 4.6296e-05 prot_O15540 [extracellular] + pmet_HMR_0164 [extracellular] → valeric acid [cytosol] | several | - | FABP7 | -
(No5) | 4.6296e-05 prot_Q01469 [extracellular] + pmet_HMR_0164 [extracellular] → valeric acid [cytosol] | several | - | FABP5 | -
(No6) | 4.6296e-05 prot_Q6P1M0 [extracellular] + pmet_HMR_0164 [extracellular] → valeric acid [cytosol] | several | - | SLC27A4 | -
(arm) | hexanoic acid → pmet_HMR_0167 | extracellular | - | FABP3 or SLC27A1 or SLC27A3 or FABP7 or FABP5 or SLC27A4 | -
(No1) | 4.6296e-05 prot_P05413 [extracellular] + pmet_HMR_0167 [extracellular] → hexanoic acid [cytosol] | several | - | FABP3 | -
(reversible) (arm) | hexanoic acid → pmet_HMR_0167_REV | cytosol | - | FABP3 or SLC27A1 or SLC27A3 or FABP7 or FABP5 or SLC27A4 | -
(reversible) (No1) | 4.6296e-05 prot_P05413 [extracellular] + pmet_HMR_0167_REV [cytosol] → hexanoic acid [extracellular] | several | - | FABP3 | -
(reversible) (No2) | 4.6296e-05 prot_Q6PCB7 [extracellular] + pmet_HMR_0167_REV [cytosol] → hexanoic acid [extracellular] | several | - | SLC27A1 | -
(reversible) (No3) | 4.6296e-05 prot_Q5K4L6 [extracellular] + pmet_HMR_0167_REV [cytosol] → hexanoic acid [extracellular] | several | - | SLC27A3 | -
(reversible) (No4) | 4.6296e-05 prot_O15540 [extracellular] + pmet_HMR_0167_REV [cytosol] → hexanoic acid [extracellular] | several | - | FABP7 | -
(reversible) (No5) | 4.6296e-05 prot_Q01469 [extracellular] + pmet_HMR_0167_REV [cytosol] → hexanoic acid [extracellular] | several | - | FABP5 | -
(reversible) (No6) | 4.6296e-05 prot_Q6P1M0 [extracellular] + pmet_HMR_0167_REV [cytosol] → hexanoic acid [extracellular] | several | - | SLC27A4 | -
(No2) | 4.6296e-05 prot_Q6PCB7 [extracellular] + pmet_HMR_0167 [extracellular] → hexanoic acid [cytosol] | several | - | SLC27A1 | -
(No3) | 4.6296e-05 prot_Q5K4L6 [extracellular] + pmet_HMR_0167 [extracellular] → hexanoic acid [cytosol] | several | - | SLC27A3 | -
(No4) | 4.6296e-05 prot_O15540 [extracellular] + pmet_HMR_0167 [extracellular] → hexanoic acid [cytosol] | several | - | FABP7 | -
(No5) | 4.6296e-05 prot_Q01469 [extracellular] + pmet_HMR_0167 [extracellular] → hexanoic acid [cytosol] | several | - | FABP5 | -
(No6) | 4.6296e-05 prot_Q6P1M0 [extracellular] + pmet_HMR_0167 [extracellular] → hexanoic acid [cytosol] | several | - | SLC27A4 | -
(arm) | heptylic acid → pmet_HMR_0170 | extracellular | - | FABP3 or SLC27A1 or SLC27A3 or FABP7 or FABP5 or SLC27A4 | -
(No1) | 4.6296e-05 prot_P05413 [extracellular] + pmet_HMR_0170 [extracellular] → heptylic acid [cytosol] | several | - | FABP3 | -
(reversible) (arm) | heptylic acid → pmet_HMR_0170_REV | cytosol | - | FABP3 or SLC27A1 or SLC27A3 or FABP7 or FABP5 or SLC27A4 | -
(reversible) (No1) | 4.6296e-05 prot_P05413 [extracellular] + pmet_HMR_0170_REV [cytosol] → heptylic acid [extracellular] | several | - | FABP3 | -
(reversible) (No2) | 4.6296e-05 prot_Q6PCB7 [extracellular] + pmet_HMR_0170_REV [cytosol] → heptylic acid [extracellular] | several | - | SLC27A1 | -
(reversible) (No3) | 4.6296e-05 prot_Q5K4L6 [extracellular] + pmet_HMR_0170_REV [cytosol] → heptylic acid [extracellular] | several | - | SLC27A3 | -
(reversible) (No4) | 4.6296e-05 prot_O15540 [extracellular] + pmet_HMR_0170_REV [cytosol] → heptylic acid [extracellular] | several | - | FABP7 | -
(reversible) (No5) | 4.6296e-05 prot_Q01469 [extracellular] + pmet_HMR_0170_REV [cytosol] → heptylic acid [extracellular] | several | - | FABP5 | -
(reversible) (No6) | 4.6296e-05 prot_Q6P1M0 [extracellular] + pmet_HMR_0170_REV [cytosol] → heptylic acid [extracellular] | several | - | SLC27A4 | -
(No2) | 4.6296e-05 prot_Q6PCB7 [extracellular] + pmet_HMR_0170 [extracellular] → heptylic acid [cytosol] | several | - | SLC27A1 | -
(No3) | 4.6296e-05 prot_Q5K4L6 [extracellular] + pmet_HMR_0170 [extracellular] → heptylic acid [cytosol] | several | - | SLC27A3 | -
(No4) | 4.6296e-05 prot_O15540 [extracellular] + pmet_HMR_0170 [extracellular] → heptylic acid [cytosol] | several | - | FABP7 | -
(No5) | 4.6296e-05 prot_Q01469 [extracellular] + pmet_HMR_0170 [extracellular] → heptylic acid [cytosol] | several | - | FABP5 | -
(No6) | 4.6296e-05 prot_Q6P1M0 [extracellular] + pmet_HMR_0170 [extracellular] → heptylic acid [cytosol] | several | - | SLC27A4 | -
(arm) | octanoic acid → pmet_HMR_0173 | extracellular | - | FABP3 or SLC27A1 or SLC27A3 or FABP7 or FABP5 or SLC27A4 | -
(No1) | 4.6296e-05 prot_P05413 [extracellular] + pmet_HMR_0173 [extracellular] → octanoic acid [cytosol] | several | - | FABP3 | -
(reversible) (arm) | octanoic acid → pmet_HMR_0173_REV | cytosol | - | FABP3 or SLC27A1 or SLC27A3 or FABP7 or FABP5 or SLC27A4 | -
(reversible) (No1) | 4.6296e-05 prot_P05413 [extracellular] + pmet_HMR_0173_REV [cytosol] → octanoic acid [extracellular] | several | - | FABP3 | -
(reversible) (No2) | 4.6296e-05 prot_Q6PCB7 [extracellular] + pmet_HMR_0173_REV [cytosol] → octanoic acid [extracellular] | several | - | SLC27A1 | -
(reversible) (No3) | 4.6296e-05 prot_Q5K4L6 [extracellular] + pmet_HMR_0173_REV [cytosol] → octanoic acid [extracellular] | several | - | SLC27A3 | -
(reversible) (No4) | 4.6296e-05 prot_O15540 [extracellular] + pmet_HMR_0173_REV [cytosol] → octanoic acid [extracellular] | several | - | FABP7 | -
(reversible) (No5) | 4.6296e-05 prot_Q01469 [extracellular] + pmet_HMR_0173_REV [cytosol] → octanoic acid [extracellular] | several | - | FABP5 | -
(reversible) (No6) | 4.6296e-05 prot_Q6P1M0 [extracellular] + pmet_HMR_0173_REV [cytosol] → octanoic acid [extracellular] | several | - | SLC27A4 | -
(No2) | 4.6296e-05 prot_Q6PCB7 [extracellular] + pmet_HMR_0173 [extracellular] → octanoic acid [cytosol] | several | - | SLC27A1 | -
(No3) | 4.6296e-05 prot_Q5K4L6 [extracellular] + pmet_HMR_0173 [extracellular] → octanoic acid [cytosol] | several | - | SLC27A3 | -
(No4) | 4.6296e-05 prot_O15540 [extracellular] + pmet_HMR_0173 [extracellular] → octanoic acid [cytosol] | several | - | FABP7 | -
(No5) | 4.6296e-05 prot_Q01469 [extracellular] + pmet_HMR_0173 [extracellular] → octanoic acid [cytosol] | several | - | FABP5 | -
(No6) | 4.6296e-05 prot_Q6P1M0 [extracellular] + pmet_HMR_0173 [extracellular] → octanoic acid [cytosol] | several | - | SLC27A4 | -
(arm) | nonanoic acid → pmet_HMR_0176 | extracellular | - | FABP3 or SLC27A1 or SLC27A3 or FABP7 or FABP5 or SLC27A4 | -
(No1) | 4.6296e-05 prot_P05413 [extracellular] + pmet_HMR_0176 [extracellular] → nonanoic acid [cytosol] | several | - | FABP3 | -
(reversible) (arm) | nonanoic acid → pmet_HMR_0176_REV | cytosol | - | FABP3 or SLC27A1 or SLC27A3 or FABP7 or FABP5 or SLC27A4 | -
(reversible) (No1) | 4.6296e-05 prot_P05413 [extracellular] + pmet_HMR_0176_REV [cytosol] → nonanoic acid [extracellular] | several | - | FABP3 | -
(reversible) (No2) | 4.6296e-05 prot_Q6PCB7 [extracellular] + pmet_HMR_0176_REV [cytosol] → nonanoic acid [extracellular] | several | - | SLC27A1 | -
(reversible) (No3) | 4.6296e-05 prot_Q5K4L6 [extracellular] + pmet_HMR_0176_REV [cytosol] → nonanoic acid [extracellular] | several | - | SLC27A3 | -
(reversible) (No4) | 4.6296e-05 prot_O15540 [extracellular] + pmet_HMR_0176_REV [cytosol] → nonanoic acid [extracellular] | several | - | FABP7 | -
(reversible) (No5) | 4.6296e-05 prot_Q01469 [extracellular] + pmet_HMR_0176_REV [cytosol] → nonanoic acid [extracellular] | several | - | FABP5 | -
(reversible) (No6) | 4.6296e-05 prot_Q6P1M0 [extracellular] + pmet_HMR_0176_REV [cytosol] → nonanoic acid [extracellular] | several | - | SLC27A4 | -
(No2) | 4.6296e-05 prot_Q6PCB7 [extracellular] + pmet_HMR_0176 [extracellular] → nonanoic acid [cytosol] | several | - | SLC27A1 | -
(No3) | 4.6296e-05 prot_Q5K4L6 [extracellular] + pmet_HMR_0176 [extracellular] → nonanoic acid [cytosol] | several | - | SLC27A3 | -
(No4) | 4.6296e-05 prot_O15540 [extracellular] + pmet_HMR_0176 [extracellular] → nonanoic acid [cytosol] | several | - | FABP7 | -
(No5) | 4.6296e-05 prot_Q01469 [extracellular] + pmet_HMR_0176 [extracellular] → nonanoic acid [cytosol] | several | - | FABP5 | -
(No6) | 4.6296e-05 prot_Q6P1M0 [extracellular] + pmet_HMR_0176 [extracellular] → nonanoic acid [cytosol] | several | - | SLC27A4 | -
(arm) | undecylic acid → pmet_HMR_0183 | extracellular | - | FABP3 or SLC27A1 or SLC27A3 or FABP7 or FABP5 or SLC27A4 | -
(No1) | 4.6296e-05 prot_P05413 [extracellular] + pmet_HMR_0183 [extracellular] → undecylic acid [cytosol] | several | - | FABP3 | -
(reversible) (arm) | undecylic acid → pmet_HMR_0183_REV | cytosol | - | FABP3 or SLC27A1 or SLC27A3 or FABP7 or FABP5 or SLC27A4 | -
(reversible) (No1) | 4.6296e-05 prot_P05413 [extracellular] + pmet_HMR_0183_REV [cytosol] → undecylic acid [extracellular] | several | - | FABP3 | -
(reversible) (No2) | 4.6296e-05 prot_Q6PCB7 [extracellular] + pmet_HMR_0183_REV [cytosol] → undecylic acid [extracellular] | several | - | SLC27A1 | -
(reversible) (No3) | 4.6296e-05 prot_Q5K4L6 [extracellular] + pmet_HMR_0183_REV [cytosol] → undecylic acid [extracellular] | several | - | SLC27A3 | -
(reversible) (No4) | 4.6296e-05 prot_O15540 [extracellular] + pmet_HMR_0183_REV [cytosol] → undecylic acid [extracellular] | several | - | FABP7 | -
(reversible) (No5) | 4.6296e-05 prot_Q01469 [extracellular] + pmet_HMR_0183_REV [cytosol] → undecylic acid [extracellular] | several | - | FABP5 | -
(reversible) (No6) | 4.6296e-05 prot_Q6P1M0 [extracellular] + pmet_HMR_0183_REV [cytosol] → undecylic acid [extracellular] | several | - | SLC27A4 | -
(No2) | 4.6296e-05 prot_Q6PCB7 [extracellular] + pmet_HMR_0183 [extracellular] → undecylic acid [cytosol] | several | - | SLC27A1 | -
(No3) | 4.6296e-05 prot_Q5K4L6 [extracellular] + pmet_HMR_0183 [extracellular] → undecylic acid [cytosol] | several | - | SLC27A3 | -
(No4) | 4.6296e-05 prot_O15540 [extracellular] + pmet_HMR_0183 [extracellular] → undecylic acid [cytosol] | several | - | FABP7 | -
(No5) | 4.6296e-05 prot_Q01469 [extracellular] + pmet_HMR_0183 [extracellular] → undecylic acid [cytosol] | several | - | FABP5 | -
(No6) | 4.6296e-05 prot_Q6P1M0 [extracellular] + pmet_HMR_0183 [extracellular] → undecylic acid [cytosol] | several | - | SLC27A4 | -
(arm) | TAG-LD pool → pmet_HMR_0664 | cytosol | - | DAGLA or DAGLB | -
(No1) | 4.2735e-08 prot_Q9Y4D2 [extracellular] + pmet_HMR_0664 [cytosol] → TAG-LD pool [endoplasmic reticulum] | several | - | DAGLA | -
(reversible) (arm) | TAG-LD pool → pmet_HMR_0664_REV | endoplasmic reticulum | - | DAGLA or DAGLB | -
(reversible) (No1) | 4.2735e-08 prot_Q9Y4D2 [extracellular] + pmet_HMR_0664_REV [endoplasmic reticulum] → TAG-LD pool [cytosol] | several | - | DAGLA | -
(reversible) (No2) | 4.2735e-08 prot_Q8NCG7 [extracellular] + pmet_HMR_0664_REV [endoplasmic reticulum] → TAG-LD pool [cytosol] | several | - | DAGLB | -
(No2) | 4.2735e-08 prot_Q8NCG7 [extracellular] + pmet_HMR_0664 [cytosol] → TAG-LD pool [endoplasmic reticulum] | several | - | DAGLB | -
(arm) | ceramide pool → pmet_HMR_0730 | cytosol | - | VAPA or CERT1 or VAPB or CSNK1G2 or PRKD1 | -
(No1) | pmet_HMR_0730 [cytosol] + 0.0003268 prot_Q9P0L0 [extracellular] → ceramide pool [endoplasmic reticulum] | several | - | VAPA | -
(reversible) (arm) | ceramide pool → pmet_HMR_0730_REV | endoplasmic reticulum | - | VAPA or CERT1 or VAPB or CSNK1G2 or PRKD1 | -
(reversible) (No1) | 0.0003268 prot_Q9P0L0 [extracellular] + pmet_HMR_0730_REV [endoplasmic reticulum] → ceramide pool [cytosol] | several | - | VAPA | -
(reversible) (No2) | 0.0003268 prot_Q9Y5P4 [extracellular] + pmet_HMR_0730_REV [endoplasmic reticulum] → ceramide pool [cytosol] | several | - | CERT1 | -
(reversible) (No3) | 0.0003268 prot_O95292 [extracellular] + pmet_HMR_0730_REV [endoplasmic reticulum] → ceramide pool [cytosol] | several | - | VAPB | -
(reversible) (No4) | 0.0003268 prot_P78368 [extracellular] + pmet_HMR_0730_REV [endoplasmic reticulum] → ceramide pool [cytosol] | several | - | CSNK1G2 | -
(reversible) (No5) | 2.8058e-05 prot_Q15139 [extracellular] + pmet_HMR_0730_REV [endoplasmic reticulum] → ceramide pool [cytosol] | several | - | PRKD1 | -
(No2) | 0.0003268 prot_Q9Y5P4 [extracellular] + pmet_HMR_0730 [cytosol] → ceramide pool [endoplasmic reticulum] | several | - | CERT1 | -
(No3) | pmet_HMR_0730 [cytosol] + 0.0003268 prot_O95292 [extracellular] → ceramide pool [endoplasmic reticulum] | several | - | VAPB | -
(No4) | 0.0003268 prot_P78368 [extracellular] + pmet_HMR_0730 [cytosol] → ceramide pool [endoplasmic reticulum] | several | - | CSNK1G2 | -
(No5) | 2.8058e-05 prot_Q15139 [extracellular] + pmet_HMR_0730 [cytosol] → ceramide pool [endoplasmic reticulum] | several | - | PRKD1 | -